One subsystem of 1111729.3 (emmamglass/ProbioticsAndWomensHealth), a genome-scale metabolic model of Corynebacterium sputi DSM 45148: 3 reactions and 4 genes.
The model file names no subsystems; reactions are grouped by the subsystem or pathway that their identifiers have in BiGG, VMH, KEGG or MetaCyc, so a group may be only a fragment of its pathway.
Identifiers like chm:B842_11620 are KEGG genes, often of other species, which seem to stand in for this genome's matching genes.

reaction | equation | compartment | EC | gene rule | PMID
Retinol Dehydrogenase | Retinol + NAD <-> Retinal + NADH + H+ | cytosol | 1.1.1.1, 1.1.1.105 | chm:B842_11620 or snz:DC008_01095 or ncl:C5F47_08205 | -
Retinol: Nadp+ Oxidoreductase | NADP + Retinol <-> NADPH + H+ + Retinal | cytosol | 1.1.1.-, 1.1.1.300 | msd:MYSTI_00873 | -
rxn11894 | 9-cis-Retinol + NADP <-> 9-cis-Retinal + NADPH + H+ | cytosol | 1.1.1.- | msd:MYSTI_00873 | -

Subsystem: Retinol metabolism